One subsystem of Model Exported from COBRA Toolbox (emilpaulitz/PCM), a genome-scale metabolic model of an organism or community that the file does not name: 8 reactions and 14 genes.

1. 2-phospho-D-glycerate hydro-lyase (phosphoenolpyruvate-forming), EC 4.2.1.11
   2-Phosphoglycerate ⇌ H2O, water + Phosphoenolpyruvate  (chloroplast)
   Genes: AXG93_2839s1230 or lcl_LVLJ01003949.1_prot_OAE19027.1_7690

2. Pyr kinase, EC 2.7.1.40
   Adenosine 5-diphosphate + Phosphoenolpyruvate + H+, proton → Adenosine 5-triphosphate + Pyruvate  (chloroplast)
   Genes: (At1g32440 and At3g22960) or (At3g22960 and At5g52920)
   KEGG R00200

3. ATP:D-fructose-6-phosphate 1-phosphotransferase, EC 2.7.1.11
   Adenosine 5-triphosphate + H+, proton + D-Fructose 6-phosphate → Adenosine 5-diphosphate + Fructose 1,6-bisphosphate  (chloroplast)
   Genes: AXG93_1027s1000 or AXG93_2396s1460

4. ATP:3-phospho-D-glycerate 1-phosphotransferase, EC 2.7.2.3
   Adenosine 5-triphosphate + 3-Phosphoglycerate ⇌ Adenosine 5-diphosphate + 3-Phospho-D-glyceroyl phosphate  (chloroplast)
   Genes: AXG93_1543s1030

5. D-glyceraldehyde-3-phosphate:NAD+ oxidoreductase (phosphorylating), EC 1.2.1.12, 1.2.1.59
   NAD+ + Orthophosphate + Glyceraldehyde 3-phosphate ⇌ NADH + H+, proton + 3-Phospho-D-glyceroyl phosphate  (chloroplast)
   Genes: AXG93_4666s1030

6. D-fructose-1,6-bisphosphate D-glyceraldehyde-3-phosphate-lyase (glycerone-phosphate-forming), EC 4.1.2.13
   Fructose 1,6-bisphosphate ⇌ 4 H+, proton + Dihydroxyacetone phosphate + Glyceraldehyde 3-phosphate  (chloroplast)
   Genes: AXG93_4542s1060 or lcl_LVLJ01002146.1_prot_OAE26585.1_14568

7. D-glyceraldehyde-3-phosphate aldose-ketose-isomerase, EC 5.3.1.1
   Glyceraldehyde 3-phosphate ⇌ Dihydroxyacetone phosphate  (chloroplast)
   Genes: AXG93_1154s1870 or AXG93_1467s1070

8. D-phosphoglycerate 2,3-phosphomutase, EC 5.4.2.11, 5.4.2.12
   2-Phosphoglycerate ⇌ 3-Phosphoglycerate  (chloroplast)
   Genes: AXG93_4170s1030

Subsystem: MetaCyc:glycolysis IV